A KEGG organism pathway
Organism: Enterococcus faecalis Symbioflor 1 (Prokaryotes > Bacteria > Bacilli > Enterococcus)
Genes are placed on KEGG's reference pathway by orthology. The organism may not use every step.

Interactions and regulation (reference wiring, genes placed by orthology)
EFS1_1256 [penP] inhibits beta-Lactam antibiotics.
beta-Lactam antibiotics inhibits pbpA, EFS1_1548 [pbp1b], EFS1_0527 [pbp2A], EFS1_2263 [pbp2B], EFS1_0818 [pbp2X] and EFS1_2572 [abcA].
beta-Lactam antibiotics indirectly activates oppA-1 group (oppA-1, oppB-1, oppC-1, oppD, oppF, EFS1_0059 [oppA], EFS1_0474 [oppA], EFS1_0646 [oppA], EFS1_0887 [oppA], EFS1_1266 [oppA], EFS1_1601 [oppA], EFS1_2190 [oppA], EFS1_2476 [oppA], EFS1_2513 [oppA]).

Genes
EFS1_2263: penicillin-binding protein 2B [K00687]
EFS1_1548: penicillin-binding protein 1B, N-terminal domain [K03693]
pbpA (EFS1_0975): penicillin-binding protein 1A [K05366; EC 2.4.99.28, 3.4.16.4]
oppF (EFS1_0737): oligopeptide ABC transporter, ATP-binding protein [K10823]
EFS1_0527: penicillin-binding protein 2A [K12555; EC 2.4.99.28, 3.4.16.4]
EFS1_0818: penicillin-binding protein C \/ Peptidoglycan glycosyl transferase [K12556]
EFS1_0059: pheromone binding protein [K15580]
EFS1_0474: pheromone binding domain protein [K15580]
EFS1_0646: pheromone binding protein, putative [K15580]
oppA-1 (EFS1_0732): oligopeptide ABC transporter, substrate-binding protein [K15580]
EFS1_0887: pheromone binding protein [K15580]
EFS1_1266: pheromone binding protein [K15580]
EFS1_1601: pheromone binding protein [K15580]
EFS1_2190: pheromone binding protein [K15580]
EFS1_2476: pheromone binding protein [K15580]
EFS1_2513: pheromone binding protein [K15580]
oppB-1 (EFS1_0734): oligopeptide ABC transporter, permease protein [K15581]
oppC-1 (EFS1_0735): oligopeptide ABC transporter, permease protein [K15582]
oppD (EFS1_0736): oligopeptide ABC transporter, ATP-binding protein [K15583]
EFS1_1256: beta-lactamase 1 [K17836; EC 3.5.2.6]
EFS1_2572: multidrug ABC transporter, ATP-binding and permease protein [K18104; EC 7.6.2.2]
EFS1_1997: penicillin-binding protein 4 [K18149]

The pathway described above: beta-Lactam resistance - Enterococcus faecalis Symbioflor 1
KEGG pathway efs01501
Class: Human Diseases > Drug resistance: antimicrobial

The beta-lactam antibiotics are the most widely used group of antibiotics, which exert their effect by interfering with the structural crosslinking of peptidoglycans in bacterial cell walls. Over the past decades, a rapid increase in the number of beta-lactam-resistant clinical isolates is observed. Bacterial resistance to beta-lactam antibiotics can be achieved by any of the following strategies: producing inactivating enzymes called beta-lactamases, altering the beta-lactam targets of penicillin-binding proteins (PBPs), reducing transport of beta-lactams into the periplasmic space via changes in porins, and using the mechanisms for exclusion of beta-lactams by way of efflux pumps. Resistance may result from intrinsic properties of organisms, through gene mutations, and through plasmid- and transposon-specified genes.
